Cofactor and Prosthetic Group Biosynthesis in Bacillus subtilis subsp. subtilis str. 168
Subsystem of ah1.chip5.200301_constrained (YahyaFarooqi/AntiGEM), a genome-scale metabolic model of Bacillus subtilis subsp. subtilis str. 168. It holds 24 reactions and 24 genes.
The model file names no subsystems; reactions are grouped by the subsystem or pathway that their identifiers have in BiGG, VMH, KEGG or MetaCyc, so a group may be only a fragment of its pathway.

- Chorismate + L-Glutamine => 4-amino-4-deoxychorismate + L-Glutamate in the cytosol. 4-amino-4-deoxychorismate synthase (EC 2.6.1.85), encoded by pabB and pabA.
- 4-amino-4-deoxychorismate => 4-Aminobenzoate + H+ + Pyruvate in the cytosol. 4-aminobenzoate synthase (EC 4.1.3.38), encoded by pabC.
- Glyceraldehyde 3-phosphate + H+ + Pyruvate => CO2 + 1-deoxy-D-xylulose 5-phosphate in the cytosol. 1-deoxy-D-xylulose 5-phosphate synthase (EC 2.2.1.7), encoded by dxs.
- 1-deoxy-D-xylulose 5-phosphate + H+ + NADPH => 2-C-methyl-D-erythritol 4-phosphate + NADP+ in the cytosol. 1-deoxy-D-xylulose reductoisomerase (EC 1.1.1.267), encoded by dxr.
- 2-C-methyl-D-erythritol 4-phosphate + CTP + H+ => 4-(cytidine 5'-diphospho)-2-C-methyl-D-erythritol + Diphosphate in the cytosol. 2-C-methyl-D-erythritol 4-phosphate cytidylyltransferase (EC 2.7.7.60), encoded by ispD.
- 4-(cytidine 5'-diphospho)-2-C-methyl-D-erythritol + ATP => 2-phospho-4-(cytidine 5'-diphospho)-2-C-methyl-D-erythritol + ADP + H+ in the cytosol. 4-(cytidine 5'-diphospho)-2-C-methyl-D-erythritol kinase (EC 2.7.1.148), encoded by ispE.
- 2-phospho-4-(cytidine 5'-diphospho)-2-C-methyl-D-erythritol => 2-C-methyl-D-erythritol 2,4-cyclodiphosphate + CMP in the cytosol. 2-C-methyl-D-erythritol 2,4-cyclodiphosphate synthase (EC 4.6.1.12), encoded by ispF.
- 2-C-methyl-D-erythritol 2,4-cyclodiphosphate + NADH => 1-hydroxy-2-methyl-2-(E)-butenyl 4-diphosphate + H2O + NAD+ in the cytosol. 2C-methyl-D-erythritol 2,4 cyclodiphosphate dehydratase, encoded by ispG.
- 1-hydroxy-2-methyl-2-(E)-butenyl 4-diphosphate + H+ + NADH => Dimethylallyl diphosphate + H2O + NAD+ in the cytosol. 1-hydroxy-2-methyl-2-(E)-butenyl 4-diphosphate reductase (dmpp) (EC 1.17.1.2), encoded by ispH.
- Dimethylallyl diphosphate + Isopentenyl diphosphate => Geranyl diphosphate + Diphosphate in the cytosol. Dimethylallyltranstransferase (EC 2.5.1.1), encoded by ispA.
- Geranyl diphosphate + Isopentenyl diphosphate => Farnesyl diphosphate + Diphosphate in the cytosol. Geranyltranstransferase (EC 2.5.1.10), encoded by ispA.
- 1-hydroxy-2-methyl-2-(E)-butenyl 4-diphosphate + H+ + NADH => H2O + Isopentenyl diphosphate + NAD+ in the cytosol. 1-hydroxy-2-methyl-2-(E)-butenyl 4-diphosphate reductase (ipdp) (EC 1.17.1.2), encoded by ispH.
- ATP + Dihydropteroate + L-Glutamate => ADP + 7,8-Dihydrofolate + H+ + Phosphate in the cytosol. Dihydrofolate synthase (EC 6.3.2.12, 6.3.2.17), encoded by folC.
- 7,8-Dihydrofolate + H+ + NADPH => NADP+ + 5,6,7,8-Tetrahydrofolate in the cytosol. Dihydrofolate reductase (EC 1.5.1.3), encoded by dfrA.
- L-Aspartate + O2 => Hydrogen peroxide + H+ + Iminoaspartate in the cytosol. L-aspartate oxidase (EC 1.4.3.16), encoded by nadB.
- Dihydroxyacetone phosphate + Iminoaspartate => 2 H2O + Phosphate + Quinolinate in the cytosol. Quinolinate synthase (EC 2.5.1.72), encoded by nadA.
- 2 H+ + 5-Phospho-alpha-D-ribose 1-diphosphate + Quinolinate => CO2 + Nicotinate D-ribonucleotide + Diphosphate in the cytosol. Nicotinate-nucleotide diphosphorylase (carboxylating) (EC 2.4.2.19), encoded by nadC.
- GTP + H2O => 2-Amino-4-hydroxy-6-(erythro-1,2,3-trihydroxypropyl)dihydropteridine triphosphate + Formate + H+ in the cytosol. GTP cyclohydrolase I (EC 3.5.4.16), encoded by folEA.
- ATP + NAD+ => ADP + H+ + NADP+ in the cytosol. NAD kinase (EC 2.7.1.23), encoded by ppnKA.
- ATP + Deamino-NAD+ + Ammonium => AMP + H+ + NAD+ + Diphosphate in the cytosol. NAD synthase (nh3) (EC 6.3.5.1, 6.3.1.5), encoded by nadE.
- 2-Succinyl-6-hydroxy-2,4-cyclohexadiene-1-carboxylate => H2O + O-Succinylbenzoate in the cytosol. O-succinylbenzoate-CoA synthase (EC 4.2.1.113), encoded by menC.
- ATP + CoA + O-Succinylbenzoate => AMP + Diphosphate + O-Succinylbenzoyl-CoA in the cytosol. O-succinylbenzoate-CoA ligase (EC 6.2.1.26), encoded by menE.
- O-Succinylbenzoyl-CoA => CoA + 1,4-Dihydroxy-2-naphthoate in the cytosol. Naphthoate synthase (EC 4.1.3.36), encoded by menB.
- Chorismate => Isochorismate in the cytosol. Isochorismate synthase (EC 5.4.4.2), encoded by menF or dhbC.